One subsystem of Core_model_1_0_0_alpha (Subasree514/Flux_Simulations), a genome-scale metabolic model of an organism or community that the file does not name: 19 reactions.

1. ALANINE--TRNA-LIGASE-RXN:Alanine--tRNA ligase, EC 6.1.1.7
   ATP + H+ + L-ALPHA-ALANINE + ALA_tRNAs -> Charged ALA tRNAs + PPi + AMP  (cytoplasm)

2. ARGININE--TRNA-LIGASE-RXN:Arginine--tRNA ligase, EC 6.1.1.19
   H+ + ARG_tRNAs + ATP + L-Arginine -> Charged ARG tRNAs + PPi + AMP  (cytoplasm)

3. ASPARAGINE--TRNA-LIGASE-RXN:Asparagine--tRNA ligase, EC 6.1.1.22
   L-Asparagine + H+ + ATP + ASN_tRNAs -> AMP + PPi + Charged ASN tRNAs  (cytoplasm)

4. ASPARTATE--TRNA-LIGASE-RXN:Aspartate--tRNA ligase, EC 6.1.1.12
   ATP + H+ + ASP_tRNAs + L-ASPARTATE -> PPi + Charged ASP tRNAs + AMP  (cytoplasm)

5. CYSTEINE--TRNA-LIGASE-RXN:Cysteine--tRNA ligase, EC 6.1.1.4
   ATP [cytoplasm] + Charged CYS tRNAs [cytoplasm] + L-Cysteine [cytoplasm] + H+ [plastid] -> PPi [cytoplasm] + AMP [cytoplasm] + Charged CYS tRNAs [cytoplasm]

6. GLUTAMINE--TRNA-LIGASE-RXN:Glutamine--tRNA ligase, EC 6.1.1.18
   L-Glutamine + H+ + ATP + GLN_tRNAs -> PPi + Charged GLN tRNAs + AMP  (cytoplasm)

7. GLYCINE--TRNA-LIGASE-RXN:Glycine--tRNA ligase, EC 6.1.1.14
   ATP + GLY_tRNAs + Glycine + H+ -> Charged GLY tRNAs + PPi + AMP  (cytoplasm)

8. HISTIDINE--TRNA-LIGASE-RXN:Histidine--tRNA ligase, EC 6.1.1.21
   H+ + L-Histidine + ATP + HIS_tRNAs -> AMP + Charged HIS tRNAs + PPi  (cytoplasm)

9. ISOLEUCINE--TRNA-LIGASE-RXN:Isoleucine--tRNA ligase, EC 6.1.1.5
   ATP + ILE_tRNAs + H+ + L-Isoleucine -> Charged ILE tRNAs + PPi + AMP  (cytoplasm)

10. LEUCINE--TRNA-LIGASE-RXN:Leucine--tRNA ligase, EC 6.1.1.4
   H+ + L-Leucine + ATP + LEU_tRNAs -> Charged LEU tRNAs + PPi + AMP  (cytoplasm)

11. LYSINE--TRNA-LIGASE-RXN:Lysine--tRNA ligase, EC 6.1.1.6
   H+ + ATP + LYS_tRNAs + L-Lysine -> Charged LYS tRNAs + PPi + AMP  (cytoplasm)

12. METHIONINE--TRNA-LIGASE-RXN:Methionine--tRNA ligase, EC 6.1.1.10
   H+ + L-Methionine + ATP + MET_tRNAs -> PPi + Charged MET tRNAs + AMP  (cytoplasm)

13. PHENYLALANINE--TRNA-LIGASE-RXN:Phenylalanine--tRNA ligase, EC 6.1.1.20
   L-Phenylalanine + H+ + ATP + PHE_tRNAs -> PPi + Charged PHE tRNAs + AMP  (cytoplasm)

14. PROLINE--TRNA-LIGASE-RXN:Proline--tRNA ligase, EC 6.1.1.4
   L-Proline [cytoplasm] + ATP [cytoplasm] + Charged PRO tRNAs [cytoplasm] + H+ [plastid] -> AMP [cytoplasm] + Charged PRO tRNAs [cytoplasm] + PPi [cytoplasm]

15. SERINE--TRNA-LIGASE-RXN:Serine--tRNA ligase, EC 6.1.1.11
   H+ + ATP + L-Serine + SER_tRNAs -> Charged SER tRNAs + PPi + AMP  (cytoplasm)

16. THREONINE--TRNA-LIGASE-RXN:Threonine--tRNA ligase, EC 6.1.1.3
   H+ + ATP + THR_tRNAs + L-Threonine -> Charged THR tRNAs + PPi + AMP  (cytoplasm)

17. TRYTOPHAN--TRNA-LIGASE-RXN:Tryptophan--tRNA ligase, EC 6.1.1.4
   L-Tryptophan [cytoplasm] + ATP [cytoplasm] + Charged TRP tRNAs [cytoplasm] + H+ [plastid] -> Charged TRP tRNAs [cytoplasm] + PPi [cytoplasm] + AMP [cytoplasm]

18. TYROSINE--TRNA-LIGASE-RXN:Tyrosine--tRNA ligase, EC 6.1.1.1
   H+ + L-Tyrosine + TYR_tRNAs + ATP -> Charged TYR tRNAs + PPi + AMP  (cytoplasm)

19. VALINE--TRNA-LIGASE-RXN:Valine--tRNA ligase, EC 6.1.1.9
   H+ + ATP + L-Valine + VAL_tRNAs -> Charged VAL tRNAs + AMP + PPi  (cytoplasm)

Subsystem: tRNAchargingpathway